One subsystem of v1 (niazchebuet/mazie_CH), a genome-scale metabolic model of Zea mays: 89 reactions and 68 genes (part 1 of 2).
The model file names no subsystems; reactions are grouped by the subsystem or pathway that their identifiers have in BiGG, VMH, KEGG or MetaCyc, so a group may be only a fragment of its pathway.

- 2-Ketoglutarate + L-Tyrosine <=> Glt + 3-(4-Hydroxyphenyl)Pyruvate in the  Bundle sheath cytosol. L-tyrosine 2-oxoglutarate aminotransferase, encoded by LOC100273311 [GRMZM2G094712] or LOC100193424 [GRMZM2G096958] or LOC100191987 [GRMZM2G170595] or LOC100276531 [GRMZM2G400604] or LOC100279580 [GRMZM2G018006] or LOC103634861 [GRMZM2G127308] or LOC100272716 [GRMZM2G127160] or LOC100193435 [GRMZM2G141810] or LOC100191283 [GRMZM2G412604] or LOC100279205 [GRMZM2G002652] or LOC103649700 [GRMZM2G066345] or LOC100279999 [GRMZM2G139813].
- Oxygen + 3-(4-Hydroxyphenyl)Pyruvate => CO2 + Homogentisate in the  Bundle sheath cytosol. 4-Hydroxyphenylpyruvate oxygen oxidoreductase (hydroxylating,decarboxylating), encoded by LOC606444 [GRMZM2G088396] or LOC542115 [glx1] or LOC103633803 [GRMZM2G374213] or LOC542115 [glx1] or LOC100191237 [GRMZM2G076006] or LOC542115 [glx1] or LOC606444 [hppd1] or LOC542115 [glx1] or GRMZM2G081268 or LOC542115 [glx1] or GRMZM2G310172 or LOC103633803 [GRMZM2G374213] or LOC100191237 [GRMZM2G076006] or LOC103633803 [GRMZM2G374213] or LOC606444 [hppd1] or LOC103633803 [GRMZM2G374213] or GRMZM2G081268 or LOC103633803 [GRMZM2G374213] or GRMZM2G310172 or LOC100191237 [GRMZM2G076006] or LOC606444 [hppd1] or LOC100191237 [GRMZM2G076006] or GRMZM2G081268 or LOC100191237 [GRMZM2G076006] or GRMZM2G310172 or LOC606444 [hppd1] or GRMZM2G081268 or LOC606444 [hppd1] or GRMZM2G310172 or GRMZM2G081268 or GRMZM2G310172.
- L-Tyrosine + 2-Ketoglutarate <=> Glt + 3-(4-Hydroxyphenyl)Pyruvate in the  Bundle sheath mitochondria. L-tyrosine 2-oxoglutarate aminotransferase, encoded by LOC100273311 [GRMZM2G094712] or LOC100193424 [GRMZM2G096958] or LOC100191987 [GRMZM2G170595] or LOC100276531 [GRMZM2G400604] or LOC100279580 [GRMZM2G018006] or LOC103634861 [GRMZM2G127308] or LOC100272716 [GRMZM2G127160] or LOC100193435 [GRMZM2G141810] or LOC100191283 [GRMZM2G412604] or LOC100279205 [GRMZM2G002652] or LOC103649700 [GRMZM2G066345] or LOC100279999 [GRMZM2G139813].
- 2-Ketoglutarate + L-Tyrosine <=> Glt + 3-(4-Hydroxyphenyl)Pyruvate in the  Bundle sheath plastid. L-tyrosine 2-oxoglutarate aminotransferase, encoded by LOC100273311 [GRMZM2G094712] or LOC100193424 [GRMZM2G096958] or LOC100191987 [GRMZM2G170595] or LOC100276531 [GRMZM2G400604] or LOC100279580 [GRMZM2G018006] or LOC103634861 [GRMZM2G127308] or LOC100272716 [GRMZM2G127160] or LOC100193435 [GRMZM2G141810] or LOC100191283 [GRMZM2G412604] or LOC100279205 [GRMZM2G002652] or LOC103649700 [GRMZM2G066345] or LOC100279999 [GRMZM2G139813].
- Oxygen + 3-(4-Hydroxyphenyl)Pyruvate => CO2 + Homogentisate in the  Bundle sheath plastid. 4-Hydroxyphenylpyruvate oxygen oxidoreductase (hydroxylating,decarboxylating), encoded by LOC606444 [GRMZM2G088396] or LOC542115 [glx1] or LOC103633803 [GRMZM2G374213] or LOC542115 [glx1] or LOC100191237 [GRMZM2G076006] or LOC542115 [glx1] or LOC606444 [hppd1] or LOC542115 [glx1] or GRMZM2G081268 or LOC542115 [glx1] or GRMZM2G310172 or LOC103633803 [GRMZM2G374213] or LOC100191237 [GRMZM2G076006] or LOC103633803 [GRMZM2G374213] or LOC606444 [hppd1] or LOC103633803 [GRMZM2G374213] or GRMZM2G081268 or LOC103633803 [GRMZM2G374213] or GRMZM2G310172 or LOC100191237 [GRMZM2G076006] or LOC606444 [hppd1] or LOC100191237 [GRMZM2G076006] or GRMZM2G081268 or LOC100191237 [GRMZM2G076006] or GRMZM2G310172 or LOC606444 [hppd1] or GRMZM2G081268 or LOC606444 [hppd1] or GRMZM2G310172 or GRMZM2G081268 or GRMZM2G310172.
- Phytyl Diphosphate + Homogentisate => CO2 + Diphosphate + 2-Methyl-6-Phytylquinol in the  Bundle sheath plastid. phytyl-diphosphate homogentisate phytyltransferase (decarboxylating), encoded by LOC103638712 [GRMZM2G173358].
- S-Adenosyl-L-Methionine + 2-Methyl-6-Phytylquinol <=> Adenosyl-Homo-Cys + 2,3-Dimethyl-5-Phytylquinol in the  Bundle sheath plastid. rxn07332, encoded by LOC100384459 [GRMZM2G099729].
- S-Adenosyl-L-Methionine + 3-Hexaprenyl-4,5-Dihydroxybenzoate <=> H+ + Adenosyl-Homo-Cys + 3-Hexaprenyl-4-Hydroxy-5-Methoxybenzoate in the  Bundle sheath plastid. S-adenosyl-L-methionine 3-hexaprenyl-4,5-dihydroxylate O-methyltransferase, encoded by LOC103635598 [GRMZM2G052418].
- S-Adenosyl-L-Methionine + 2-Octaprenyl-6-Hydroxyphenol <=> Adenosyl-Homo-Cys + 2-Octaprenyl-6-Methoxyphenol in the  Bundle sheath plastid. S-adenosyl-L-methionine 3-(all-trans-octaprenyl)benzene-1,2-diol 2-O-methyltransferase, encoded by LOC100384459 [GRMZM2G099729].
- NADPH + Oxygen + 2-Octaprenyl-6-Methoxyphenol <=> H2O + NADP + 2-Octaprenyl-6-Methoxy-1,4-Benzoquinone in the  Bundle sheath plastid. rxn03396, encoded by LOC103646858 [GRMZM2G141383].
- S-Adenosyl-L-Methionine + 2-Octaprenyl-6-Methoxy-1,4-Benzoquinone => Adenosyl-Homo-Cys + 2-Octaprenyl-3-Methyl-6-Methoxy-1,4-Benzoquinone in the  Bundle sheath plastid. R04990[p], encoded by LOC100279709 [GRMZM2G105755] or LOC100283446 [GRMZM2G003038] or LOC100279709 [GRMZM2G105755] or LOC100284053 [GRMZM2G136599] or LOC100279709 [GRMZM2G105755] or AC198353.5_FG004 or LOC100279709 [GRMZM2G105755] or LOC100274531 [GRMZM2G160752] or LOC100279709 [GRMZM2G105755] or LOC100273522 [GRMZM2G037624] or LOC100283446 [GRMZM2G003038] or LOC100284053 [GRMZM2G136599] or LOC100283446 [GRMZM2G003038] or AC198353.5_FG004 or LOC100283446 [GRMZM2G003038] or LOC100274531 [GRMZM2G160752] or LOC100283446 [GRMZM2G003038] or LOC100273522 [GRMZM2G037624] or LOC100284053 [GRMZM2G136599] or AC198353.5_FG004 or LOC100284053 [GRMZM2G136599] or LOC100274531 [GRMZM2G160752] or LOC100284053 [GRMZM2G136599] or LOC100273522 [GRMZM2G037624] or AC198353.5_FG004 or LOC100274531 [GRMZM2G160752] or AC198353.5_FG004 or LOC100273522 [GRMZM2G037624] or LOC100274531 [GRMZM2G160752] or LOC100273522 [GRMZM2G037624].
- 2,3-Dimethyl-5-Phytylquinol => Gama-Tocopherol in the  Bundle sheath plastid. rxn07333, encoded by LOC541877 [GRMZM2G009785].
- S-Adenosyl-L-Methionine + Gama-Tocopherol => Adenosyl-Homo-Cys + Alpha-Tocopherol in the  Bundle sheath plastid. S-adenosyl-L-methionine gamma-tocopherol 5-O-methyltransferase, encoded by LOC732837 [GRMZM2G035213].
- 2-Methyl-6-Phytylquinol => Delta-Tocopherol in the  Bundle sheath plastid. rxn07334, encoded by LOC541877 [GRMZM2G009785].
- S-Adenosyl-L-Methionine + Delta-Tocopherol => Adenosyl-Homo-Cys + Beta-Tocopherol in the  Bundle sheath plastid. S-adenosyl-L-methionine delta-tocopherol 5-O-methyltransferase, encoded by LOC732837 [GRMZM2G035213].
- Homogentisate + All-Trans-Nonaprenyl Diphosphate <=> CO2 + Diphosphate + 2-Methyl-6-Solanyl-1,4-Benzoquinol in the  Bundle sheath plastid. all-trans-nonaprenyl-diphosphate homogentisate nonaprenyltransferase (decarboxylating), encoded by LOC100285459 [GRMZM2G058173] or LOC100283522 [GRMZM2G054803] or LOC100285459 [GRMZM2G058173] or LOC100284572 [GRMZM2G146437] or LOC100285459 [GRMZM2G058173] or LOC100282721 [GRMZM2G163809] or LOC100285459 [GRMZM2G058173] or LOC100191875 [GRMZM2G112728] or LOC100285459 [GRMZM2G058173] or LOC103653367 [GRMZM2G115077] or LOC100285459 [GRMZM2G058173] or LOC100282174 [GRMZM2G080497] or LOC100285459 [GRMZM2G058173] or LOC100283301 [GRMZM2G143480] or LOC100283522 [GRMZM2G054803] or LOC100284572 [GRMZM2G146437] or LOC100283522 [GRMZM2G054803] or LOC100282721 [GRMZM2G163809] or LOC100283522 [GRMZM2G054803] or LOC100191875 [GRMZM2G112728] or LOC100283522 [GRMZM2G054803] or LOC103653367 [GRMZM2G115077] or LOC100283522 [GRMZM2G054803] or LOC100282174 [GRMZM2G080497] or LOC100283522 [GRMZM2G054803] or LOC100283301 [GRMZM2G143480] or LOC100284572 [GRMZM2G146437] or LOC100282721 [GRMZM2G163809] or LOC100284572 [GRMZM2G146437] or LOC100191875 [GRMZM2G112728] or LOC100284572 [GRMZM2G146437] or LOC103653367 [GRMZM2G115077] or LOC100284572 [GRMZM2G146437] or LOC100282174 [GRMZM2G080497] or LOC100284572 [GRMZM2G146437] or LOC100283301 [GRMZM2G143480] or LOC100282721 [GRMZM2G163809] or LOC100191875 [GRMZM2G112728] or LOC100282721 [GRMZM2G163809] or LOC103653367 [GRMZM2G115077] or LOC100282721 [GRMZM2G163809] or LOC100282174 [GRMZM2G080497] or LOC100282721 [GRMZM2G163809] or LOC100283301 [GRMZM2G143480] or LOC100191875 [GRMZM2G112728] or LOC103653367 [GRMZM2G115077] or LOC100191875 [GRMZM2G112728] or LOC100282174 [GRMZM2G080497] or LOC100191875 [GRMZM2G112728] or LOC100283301 [GRMZM2G143480] or LOC103653367 [GRMZM2G115077] or LOC100282174 [GRMZM2G080497] or LOC103653367 [GRMZM2G115077] or LOC100283301 [GRMZM2G143480] or LOC100282174 [GRMZM2G080497] or LOC100283301 [GRMZM2G143480].
- 2-Ketoglutarate + L-Tyrosine <=> Glt + 3-(4-Hydroxyphenyl)Pyruvate in the  Bundle Sheath Peroxisome. L-tyrosine 2-oxoglutarate aminotransferase, encoded by LOC100273311 [GRMZM2G094712] or LOC100193424 [GRMZM2G096958] or LOC100191987 [GRMZM2G170595] or LOC100276531 [GRMZM2G400604] or LOC100279580 [GRMZM2G018006] or LOC103634861 [GRMZM2G127308] or LOC100272716 [GRMZM2G127160] or LOC100193435 [GRMZM2G141810] or LOC100191283 [GRMZM2G412604] or LOC100279205 [GRMZM2G002652] or LOC103649700 [GRMZM2G066345] or LOC100279999 [GRMZM2G139813].
- 2-Ketoglutarate + L-Tyrosine <=> Glt + 3-(4-Hydroxyphenyl)Pyruvate in the  Mesophyll cytosol. L-tyrosine 2-oxoglutarate aminotransferase, encoded by LOC100273311 [GRMZM2G094712] or LOC100193424 [GRMZM2G096958] or LOC100191987 [GRMZM2G170595] or LOC100276531 [GRMZM2G400604] or LOC100279580 [GRMZM2G018006] or LOC103634861 [GRMZM2G127308] or LOC100272716 [GRMZM2G127160] or LOC100193435 [GRMZM2G141810] or LOC100191283 [GRMZM2G412604] or LOC100279205 [GRMZM2G002652] or LOC103649700 [GRMZM2G066345] or LOC100279999 [GRMZM2G139813].
- Oxygen + 3-(4-Hydroxyphenyl)Pyruvate => CO2 + Homogentisate in the  Mesophyll cytosol. 4-Hydroxyphenylpyruvate oxygen oxidoreductase (hydroxylating,decarboxylating), encoded by LOC606444 [GRMZM2G088396] or LOC542115 [glx1] or LOC103633803 [GRMZM2G374213] or LOC542115 [glx1] or LOC100191237 [GRMZM2G076006] or LOC542115 [glx1] or LOC606444 [hppd1] or LOC542115 [glx1] or GRMZM2G081268 or LOC542115 [glx1] or GRMZM2G310172 or LOC103633803 [GRMZM2G374213] or LOC100191237 [GRMZM2G076006] or LOC103633803 [GRMZM2G374213] or LOC606444 [hppd1] or LOC103633803 [GRMZM2G374213] or GRMZM2G081268 or LOC103633803 [GRMZM2G374213] or GRMZM2G310172 or LOC100191237 [GRMZM2G076006] or LOC606444 [hppd1] or LOC100191237 [GRMZM2G076006] or GRMZM2G081268 or LOC100191237 [GRMZM2G076006] or GRMZM2G310172 or LOC606444 [hppd1] or GRMZM2G081268 or LOC606444 [hppd1] or GRMZM2G310172 or GRMZM2G081268 or GRMZM2G310172.
- L-Tyrosine + 2-Ketoglutarate <=> Glt + 3-(4-Hydroxyphenyl)Pyruvate in the  Mesophyll mitochondria. L-tyrosine 2-oxoglutarate aminotransferase, encoded by LOC100273311 [GRMZM2G094712] or LOC100193424 [GRMZM2G096958] or LOC100191987 [GRMZM2G170595] or LOC100276531 [GRMZM2G400604] or LOC100279580 [GRMZM2G018006] or LOC103634861 [GRMZM2G127308] or LOC100272716 [GRMZM2G127160] or LOC100193435 [GRMZM2G141810] or LOC100191283 [GRMZM2G412604] or LOC100279205 [GRMZM2G002652] or LOC103649700 [GRMZM2G066345] or LOC100279999 [GRMZM2G139813].
- 2-Ketoglutarate + L-Tyrosine <=> Glt + 3-(4-Hydroxyphenyl)Pyruvate in the  Mesophyll plastid. L-tyrosine 2-oxoglutarate aminotransferase, encoded by LOC100273311 [GRMZM2G094712] or LOC100193424 [GRMZM2G096958] or LOC100191987 [GRMZM2G170595] or LOC100276531 [GRMZM2G400604] or LOC100279580 [GRMZM2G018006] or LOC103634861 [GRMZM2G127308] or LOC100272716 [GRMZM2G127160] or LOC100193435 [GRMZM2G141810] or LOC100191283 [GRMZM2G412604] or LOC100279205 [GRMZM2G002652] or LOC103649700 [GRMZM2G066345] or LOC100279999 [GRMZM2G139813].
- Oxygen + 3-(4-Hydroxyphenyl)Pyruvate => CO2 + Homogentisate in the  Mesophyll plastid. 4-Hydroxyphenylpyruvate oxygen oxidoreductase (hydroxylating,decarboxylating), encoded by LOC606444 [GRMZM2G088396] or LOC542115 [glx1] or LOC103633803 [GRMZM2G374213] or LOC542115 [glx1] or LOC100191237 [GRMZM2G076006] or LOC542115 [glx1] or LOC606444 [hppd1] or LOC542115 [glx1] or GRMZM2G081268 or LOC542115 [glx1] or GRMZM2G310172 or LOC103633803 [GRMZM2G374213] or LOC100191237 [GRMZM2G076006] or LOC103633803 [GRMZM2G374213] or LOC606444 [hppd1] or LOC103633803 [GRMZM2G374213] or GRMZM2G081268 or LOC103633803 [GRMZM2G374213] or GRMZM2G310172 or LOC100191237 [GRMZM2G076006] or LOC606444 [hppd1] or LOC100191237 [GRMZM2G076006] or GRMZM2G081268 or LOC100191237 [GRMZM2G076006] or GRMZM2G310172 or LOC606444 [hppd1] or GRMZM2G081268 or LOC606444 [hppd1] or GRMZM2G310172 or GRMZM2G081268 or GRMZM2G310172.
- Phytyl Diphosphate + Homogentisate => CO2 + Diphosphate + 2-Methyl-6-Phytylquinol in the  Mesophyll plastid. phytyl-diphosphate homogentisate phytyltransferase (decarboxylating), encoded by LOC103638712 [GRMZM2G173358].
- S-Adenosyl-L-Methionine + 2-Methyl-6-Phytylquinol <=> Adenosyl-Homo-Cys + 2,3-Dimethyl-5-Phytylquinol in the  Mesophyll plastid. rxn07332, encoded by LOC100384459 [GRMZM2G099729].
- S-Adenosyl-L-Methionine + 3-Hexaprenyl-4,5-Dihydroxybenzoate <=> H+ + Adenosyl-Homo-Cys + 3-Hexaprenyl-4-Hydroxy-5-Methoxybenzoate in the  Mesophyll plastid. S-adenosyl-L-methionine 3-hexaprenyl-4,5-dihydroxylate O-methyltransferase, encoded by LOC103635598 [GRMZM2G052418].
- S-Adenosyl-L-Methionine + 2-Octaprenyl-6-Hydroxyphenol <=> Adenosyl-Homo-Cys + 2-Octaprenyl-6-Methoxyphenol in the  Mesophyll plastid. S-adenosyl-L-methionine 3-(all-trans-octaprenyl)benzene-1,2-diol 2-O-methyltransferase, encoded by LOC100384459 [GRMZM2G099729].
- NADPH + Oxygen + 2-Octaprenyl-6-Methoxyphenol <=> H2O + NADP + 2-Octaprenyl-6-Methoxy-1,4-Benzoquinone in the  Mesophyll plastid. rxn03396, encoded by LOC103646858 [GRMZM2G141383].
- S-Adenosyl-L-Methionine + 2-Octaprenyl-6-Methoxy-1,4-Benzoquinone => Adenosyl-Homo-Cys + 2-Octaprenyl-3-Methyl-6-Methoxy-1,4-Benzoquinone in the  Mesophyll plastid. R04990[q], encoded by LOC100279709 [GRMZM2G105755] or LOC100283446 [GRMZM2G003038] or LOC100279709 [GRMZM2G105755] or LOC100284053 [GRMZM2G136599] or LOC100279709 [GRMZM2G105755] or AC198353.5_FG004 or LOC100279709 [GRMZM2G105755] or LOC100274531 [GRMZM2G160752] or LOC100279709 [GRMZM2G105755] or LOC100273522 [GRMZM2G037624] or LOC100283446 [GRMZM2G003038] or LOC100284053 [GRMZM2G136599] or LOC100283446 [GRMZM2G003038] or AC198353.5_FG004 or LOC100283446 [GRMZM2G003038] or LOC100274531 [GRMZM2G160752] or LOC100283446 [GRMZM2G003038] or LOC100273522 [GRMZM2G037624] or LOC100284053 [GRMZM2G136599] or AC198353.5_FG004 or LOC100284053 [GRMZM2G136599] or LOC100274531 [GRMZM2G160752] or LOC100284053 [GRMZM2G136599] or LOC100273522 [GRMZM2G037624] or AC198353.5_FG004 or LOC100274531 [GRMZM2G160752] or AC198353.5_FG004 or LOC100273522 [GRMZM2G037624] or LOC100274531 [GRMZM2G160752] or LOC100273522 [GRMZM2G037624].
- 2,3-Dimethyl-5-Phytylquinol => Gama-Tocopherol in the  Mesophyll plastid. rxn07333, encoded by LOC541877 [GRMZM2G009785].
- S-Adenosyl-L-Methionine + Gama-Tocopherol => Adenosyl-Homo-Cys + Alpha-Tocopherol in the  Mesophyll plastid. S-adenosyl-L-methionine gamma-tocopherol 5-O-methyltransferase, encoded by LOC732837 [GRMZM2G035213].
- 2-Methyl-6-Phytylquinol => Delta-Tocopherol in the  Mesophyll plastid. rxn07334, encoded by LOC541877 [GRMZM2G009785].
- S-Adenosyl-L-Methionine + Delta-Tocopherol => Adenosyl-Homo-Cys + Beta-Tocopherol in the  Mesophyll plastid. S-adenosyl-L-methionine delta-tocopherol 5-O-methyltransferase, encoded by LOC732837 [GRMZM2G035213].
- Homogentisate + All-Trans-Nonaprenyl Diphosphate <=> CO2 + Diphosphate + 2-Methyl-6-Solanyl-1,4-Benzoquinol in the  Mesophyll plastid. all-trans-nonaprenyl-diphosphate homogentisate nonaprenyltransferase (decarboxylating), encoded by LOC100285459 [GRMZM2G058173] or LOC100283522 [GRMZM2G054803] or LOC100285459 [GRMZM2G058173] or LOC100284572 [GRMZM2G146437] or LOC100285459 [GRMZM2G058173] or LOC100282721 [GRMZM2G163809] or LOC100285459 [GRMZM2G058173] or LOC100191875 [GRMZM2G112728] or LOC100285459 [GRMZM2G058173] or LOC103653367 [GRMZM2G115077] or LOC100285459 [GRMZM2G058173] or LOC100282174 [GRMZM2G080497] or LOC100285459 [GRMZM2G058173] or LOC100283301 [GRMZM2G143480] or LOC100283522 [GRMZM2G054803] or LOC100284572 [GRMZM2G146437] or LOC100283522 [GRMZM2G054803] or LOC100282721 [GRMZM2G163809] or LOC100283522 [GRMZM2G054803] or LOC100191875 [GRMZM2G112728] or LOC100283522 [GRMZM2G054803] or LOC103653367 [GRMZM2G115077] or LOC100283522 [GRMZM2G054803] or LOC100282174 [GRMZM2G080497] or LOC100283522 [GRMZM2G054803] or LOC100283301 [GRMZM2G143480] or LOC100284572 [GRMZM2G146437] or LOC100282721 [GRMZM2G163809] or LOC100284572 [GRMZM2G146437] or LOC100191875 [GRMZM2G112728] or LOC100284572 [GRMZM2G146437] or LOC103653367 [GRMZM2G115077] or LOC100284572 [GRMZM2G146437] or LOC100282174 [GRMZM2G080497] or LOC100284572 [GRMZM2G146437] or LOC100283301 [GRMZM2G143480] or LOC100282721 [GRMZM2G163809] or LOC100191875 [GRMZM2G112728] or LOC100282721 [GRMZM2G163809] or LOC103653367 [GRMZM2G115077] or LOC100282721 [GRMZM2G163809] or LOC100282174 [GRMZM2G080497] or LOC100282721 [GRMZM2G163809] or LOC100283301 [GRMZM2G143480] or LOC100191875 [GRMZM2G112728] or LOC103653367 [GRMZM2G115077] or LOC100191875 [GRMZM2G112728] or LOC100282174 [GRMZM2G080497] or LOC100191875 [GRMZM2G112728] or LOC100283301 [GRMZM2G143480] or LOC103653367 [GRMZM2G115077] or LOC100282174 [GRMZM2G080497] or LOC103653367 [GRMZM2G115077] or LOC100283301 [GRMZM2G143480] or LOC100282174 [GRMZM2G080497] or LOC100283301 [GRMZM2G143480].
- H2O + 4-Hydroxybenzoyl-CoA => CoA + 4-Hydroxybenzoate in the  Bundle Sheath Peroxisome. 4-Hydroxybenzoyl-CoA hydrolase, no gene assigned.
- Chorismate => Pyruvate + 4-Hydroxybenzoate in the  Bundle sheath cytosol. chorismate pyruvate-lyase (4-hydroxybenzoate-forming), no gene assigned.
- Chorismate => Pyruvate + 4-Hydroxybenzoate in the  Bundle sheath plastid. chorismate pyruvate-lyase (4-hydroxybenzoate-forming), no gene assigned.
- 4-Hydroxybenzoate + All-Trans-Octaprenyl Diphosphate <=> Diphosphate + 3-Octaprenyl-4-Hydroxybenzoate in the  Bundle sheath plastid. all-trans-octaprenyl-diphosphate 4-hydroxybenzoate 3-octaprenyltransferase, encoded by LOC100191875 [GRMZM2G112728].
- 3-Octaprenyl-4-Hydroxybenzoate <=> CO2 + 2-Octaprenylphenol in the  Bundle sheath plastid. 3-octaprenyl-4-hydroxybenzoate carboxy-lyase, encoded by GRMZM2G042269.
- 4-Hydroxybenzoate + All-Trans-Hexaprenyl Diphosphate <=> Diphosphate + 3-Hexaprenyl-4-Hydroxybenzoate in the  Bundle sheath plastid. rxn03894, encoded by LOC100191875 [GRMZM2G112728] or LOC100285808 [GRMZM2G097283] or LOC100191875 [GRMZM2G112728] or LOC100192579 [GRMZM2G033219] or LOC100191875 [GRMZM2G112728] or LOC100274057 [GRMZM2G178859] or LOC100285808 [GRMZM2G097283] or LOC100192579 [GRMZM2G033219] or LOC100285808 [GRMZM2G097283] or LOC100274057 [GRMZM2G178859] or LOC100192579 [GRMZM2G033219] or LOC100274057 [GRMZM2G178859] or LOC100282174 [GRMZM2G080497].
- Chorismate => Pyruvate + 4-Hydroxybenzoate in the  Mesophyll plastid. chorismate pyruvate-lyase (4-hydroxybenzoate-forming), no gene assigned.
- 4-Hydroxybenzoate + All-Trans-Octaprenyl Diphosphate <=> Diphosphate + 3-Octaprenyl-4-Hydroxybenzoate in the  Mesophyll plastid. all-trans-octaprenyl-diphosphate 4-hydroxybenzoate 3-octaprenyltransferase, encoded by LOC100191875 [GRMZM2G112728].
- 3-Octaprenyl-4-Hydroxybenzoate <=> CO2 + 2-Octaprenylphenol in the  Mesophyll plastid. 3-octaprenyl-4-hydroxybenzoate carboxy-lyase, encoded by GRMZM2G042269.
- 4-Hydroxybenzoate + All-Trans-Hexaprenyl Diphosphate <=> Diphosphate + 3-Hexaprenyl-4-Hydroxybenzoate in the  Mesophyll plastid. rxn03894, encoded by LOC100191875 [GRMZM2G112728] or LOC100285808 [GRMZM2G097283] or LOC100191875 [GRMZM2G112728] or LOC100192579 [GRMZM2G033219] or LOC100191875 [GRMZM2G112728] or LOC100274057 [GRMZM2G178859] or LOC100285808 [GRMZM2G097283] or LOC100192579 [GRMZM2G033219] or LOC100285808 [GRMZM2G097283] or LOC100274057 [GRMZM2G178859] or LOC100192579 [GRMZM2G033219] or LOC100274057 [GRMZM2G178859] or LOC100282174 [GRMZM2G080497].
- ATP + CoA + 4-Coumarate => AMP + Diphosphate + P-Coumaroyl-CoA in the  Bundle Sheath Peroxisome. 4-Coumarate CoA ligase (AMP-forming), encoded by LOC100274307 [GRMZM2G096020] or LOC100382272 [GRMZM2G055320] or LOC100283944 [GRMZM2G145179] or LOC103653944 [GRMZM2G054013] or LOC100191850 [GRMZM2G122787] or AF466202.2_FGP012 or LOC100272376 [GRMZM5G805585] or LOC100383549 [GRMZM2G091643] or LOC542166 [GRMZM2G075333] or GRMZM2G174732 or LOC100283944 [GRMZM2G014651] or LOC103637741 [GRMZM2G433624] or LOC100191997 [GRMZM2G048522].
- Chorismate => Isochorismate in the  Bundle sheath cytosol. chorismate hydroxymutase, encoded by GRMZM2G030570 or LOC100275708 [GRMZM2G022837].
- 2-Ketoglutarate + Isochorismate => CO2 + 2-Succinyl-5-Enolpyruvyl-6-Hydroxy-3-Cyclohexene-1-Carboxylate in the  Bundle sheath cytosol. 2-succinyl-5-enolpyruvyl-6-hydroxy-3-cyclohexene-1-carboxylate synthase, encoded by GRMZM2G433002.
- 2-Succinyl-5-Enolpyruvyl-6-Hydroxy-3-Cyclohexene-1-Carboxylate => Pyruvate + (1R,6R)-6-Hydroxy-2-Succinylcyclohexa-2,4-Diene-1-Carboxylate in the  Bundle sheath cytosol. 2-succinyl-6-hydroxy-2,4-cyclohexadiene-1-carboxylate synthase, no gene assigned.
- (1R,6R)-6-Hydroxy-2-Succinylcyclohexa-2,4-Diene-1-Carboxylate => H2O + 2-Succinylbenzoate in the  Bundle sheath cytosol. (1R,6R)-6-hydroxy-2-succinylcyclohexa-2,4-diene-1-carboxylate hydrolyase (2-succinylbenzoate-forming), encoded by GRMZM2G433002.
- ATP + CoA + 2-Succinylbenzoate <=> Diphosphate + AMP + 2-Succinylbenzoyl-CoA in the  Bundle sheath cytosol. O-Succinylbenzoate CoA ligase (AMP-forming), encoded by LOC100275595 [GRMZM2G066426].

Subsystem: Ubiquinone and other terpenoid-quinone biosynthesis